# De Novo Triacylglycerol Biosynthesis TG(22:0/18:1(9Z)/18:1(9Z)) (PW135762)

Organism: Mus musculus
Category: Metabolic
Propagated by homology from PW020578

## Summary
A triglyceride (TG, triacylglycerol, TAG, or triacylglyceride) is an ester derived from glycerol and three fatty acids. Triglycerides are the main constituents of body fat in humans and other animals, as well as vegetable fat. They are also present in the blood to enable the bidirectional transference of adipose fat and blood glucose from the liver, and are a major component of human skin oils. (Wikipedia) De novo biosynthesis of triglycerides is also known as the phosphatidic acid pathway, and it is mainly associated with the liver and adipose tissue. All membrane-localized enzymes are coloured dark green in the image. First, dihydroxyacetone phosphate (or glycerone phosphate) from glycolysis is used by the cytosolic enzyme glycerol-3-phosphate dehydrogenase [NAD(+)] to synthesize sn-glycerol 3-phosphate. Second, the mitochondrial outer membrane enzyme glycerol-3-phosphate acyltransferase esterifies an acyl-group to the sn-1 position of sn-glycerol 3-phosphate to form 1-acyl-sn-glycerol 3-phosphate (lysophosphatidic acid or LPA). The next three steps are localized to the endoplasmic reticulum membrane. The enzyme 1-acyl-sn-glycerol-3-phosphate acyltransferase converts LPA into phosphatidic acid (1,2-diacyl-sn-glycerol 3-phosphate) by esterifying an acyl-group to the sn-2 position of the glycerol backbone. Next, magnesium-dependent phosphatidate phosphatase catalyzes the conversion of phosphatidic acid into diacylglycerol. Last, the enzyme diacylglycerol O-acyltransferase synthesizes triacylglycerol from diacylglycerol and a fatty acyl-CoA.

## Reactions among these elements
1. Dihydroxyacetone phosphate + NADH => Glycerol 3-phosphate + NAD; enzyme: Glycerol-3-phosphate dehydrogenase [NAD(+)], cytoplasmic (Gpd1)
2. Docosanoyl-CoA + Glycerol 3-phosphate => Coenzyme A + LysoPA(22:0/0:0); enzyme: Glycerol-3-phosphate acyltransferase (Gpam)
3. LysoPA(22:0/0:0) + Oleoyl-CoA => Coenzyme A + PA(22:0/18:1(9Z)); enzyme: 1-Acyl-sn-glycerol-3-phosphate acyltransferase
4. PA(22:0/18:1(9Z)) + Water => DG(22:0/18:1(9Z)/0:0) + Phosphate; enzyme: Phosphatidate phosphatase
5. DG(22:0/18:1(9Z)/0:0) + Oleoyl-CoA => TG(22:0/18:1(9Z)/18:1(9Z)) + Coenzyme A; enzyme: Diacylglycerol O-acyltransferase

## Proteins
Glycerol-3-phosphate dehydrogenase [NAD(+)], cytoplasmic (Gpd1, P13707)

## Metabolites
Coenzyme A; DG(22:0/18:1(9Z)/0:0); Dihydroxyacetone phosphate; Docosanoyl-CoA; Glycerol 3-phosphate; Hydrogen Ion; LysoPA(22:0/0:0); NAD; NADH; Oleoyl-CoA; PA(22:0/18:1(9Z)); Phosphate; TG(22:0/18:1(9Z)/18:1(9Z)); Water